Biosynthesis of cofactors - Fusarium venenatum (part 1 of 2)
KEGG pathway fvn01240
Organism: Fusarium venenatum (Eukaryotes > Fungi > Ascomycetes > Sordariomycetes)
Projected from a reference pathway through KEGG orthologs, so not all of it need apply to this organism.
Class: Pathway map

## Heme biosynthesis, animals and fungi, glycine => heme (module M00868, complete in this genome)
1. Glycine => 5-Aminolevulinate. Succinyl-CoA + Glycine <=> 5-Aminolevulinate + CoA + CO2 (R00830, EC 2.3.1.37). Catalysed by 5-aminolevulinate synthase: FVRRES_12061.
2. 5-Aminolevulinate => Porphobilinogen. 2 5-Aminolevulinate <=> Porphobilinogen + 2 H2O (R00036, EC 4.2.1.24). Catalysed by porphobilinogen synthase: FVRRES_03499.
3. Porphobilinogen => Hydroxymethylbilane. 4 Porphobilinogen + H2O <=> Hydroxymethylbilane + 4 Ammonia (R00084, EC 2.5.1.61). Catalysed by hydroxymethylbilane synthase: FVRRES_13894.
4. Hydroxymethylbilane => Uroporphyrinogen III. Hydroxymethylbilane <=> Uroporphyrinogen III + H2O (R03165, EC 4.2.1.75). Catalysed by uroporphyrinogen-III synthase: FVRRES_10020.
5. Uroporphyrinogen III => Coproporphyrinogen III. Uroporphyrinogen III <=> Coproporphyrinogen III + 4 CO2 (R03197, EC 4.1.1.37). Catalysed by uroporphyrinogen decarboxylase: FVRRES_01665.
6. Coproporphyrinogen III => Protoporphyrinogen IX. Coproporphyrinogen III + Oxygen <=> Protoporphyrinogen IX + 2 CO2 + 2 H2O (R03220, EC 1.3.3.3). Catalysed by coproporphyrinogen III oxidase: FVRRES_10096.
7. Protoporphyrinogen IX => Protoporphyrin. Protoporphyrinogen IX + 3 Oxygen <=> Protoporphyrin + 3 Hydrogen peroxide (R03222, EC 1.3.3.4). Catalysed by protoporphyrinogen/coproporphyrinogen III oxidase: FVRRES_01571.
8. Protoporphyrin => Heme. Protoporphyrin + Fe2+ <=> Heme + 2 H+ (R00310, EC 4.98.1.1). Catalysed by protoporphyrin/coproporphyrin ferrochelatase: FVRRES_08940.

## Ubiquinone biosynthesis, eukaryotes, 4-hydroxybenzoate + polyprenyl-PP => ubiquinone (module M00128, complete in this genome)
1. 4-Hydroxybenzoate + all-trans-Polyprenyl diphosphate => 4-Hydroxy-3-polyprenylbenzoate. all-trans-Polyprenyl diphosphate + 4-Hydroxybenzoate <=> 4-Hydroxy-3-polyprenylbenzoate + Diphosphate (R05000, EC 2.5.1.39). Catalysed by 4-hydroxybenzoate polyprenyltransferase: FVRRES_10089.
2. 4-Hydroxy-3-polyprenylbenzoate => 3,4-Dihydroxy-5-polyprenylbenzoate. 4-Hydroxy-3-polyprenylbenzoate + 2 Reduced [2Fe-2S] ferredoxin + Oxygen + 2 H+ <=> 3,4-Dihydroxy-5-polyprenylbenzoate + 2 Oxidized [2Fe-2S] ferredoxin + H2O (R08770, EC 1.14.15.45). Catalysed by 4-hydroxy-3-polyprenylbenzoate 5-hydroxylase / 2-methoxy-6-polyprenylphenol 4-hydroxylase: FVRRES_00533.
3. 3,4-Dihydroxy-5-polyprenylbenzoate => 3-Methoxy-4-hydroxy-5-polyprenylbenzoate. 3,4-Dihydroxy-5-polyprenylbenzoate + S-Adenosyl-L-methionine <=> 3-Methoxy-4-hydroxy-5-polyprenylbenzoate + S-Adenosyl-L-homocysteine (R08771, EC 2.1.1.114). Catalysed by polyprenyldihydroxybenzoate methyltransferase / 3-demethylubiquinol 3-O-methyltransferase: FVRRES_05054.
4. 3-Methoxy-4-hydroxy-5-polyprenylbenzoate => 2-Polyprenyl-6-methoxyphenol. 3-Methoxy-4-hydroxy-5-polyprenylbenzoate <=> 2-Polyprenyl-6-methoxyphenol + CO2 (R08772, EC 4.1.1.130). Catalysed by 4-hydroxy-3-methoxy-5-polyprenylbenzoate decarboxylase: FVRRES_05535.
5. 2-Polyprenyl-6-methoxyphenol => 2-Methoxy-6-all-trans-polyprenyl-1,4-benzoquinol. 2-Polyprenyl-6-methoxyphenol + 2 Reduced [2Fe-2S] ferredoxin + Oxygen + 2 H+ <=> 2-Methoxy-6-all-trans-polyprenyl-1,4-benzoquinol + 2 Oxidized [2Fe-2S] ferredoxin + H2O (R13426, EC 1.14.15.46). Catalysed by 4-hydroxy-3-polyprenylbenzoate 5-hydroxylase / 2-methoxy-6-polyprenylphenol 4-hydroxylase: FVRRES_00533.
6. 2-Methoxy-6-all-trans-polyprenyl-1,4-benzoquinol => 5-Methoxy-2-methyl-3-(all-trans-polyprenyl)benzene-1,4-diol. S-Adenosyl-L-methionine + 2-Methoxy-6-all-trans-polyprenyl-1,4-benzoquinol <=> S-Adenosyl-L-homocysteine + 5-Methoxy-2-methyl-3-(all-trans-polyprenyl)benzene-1,4-diol (R09737, EC 2.1.1.201). Catalysed by 2-methoxy-6-polyprenyl-1,4-benzoquinol methylase: FVRRES_13543.
7. 5-Methoxy-2-methyl-3-(all-trans-polyprenyl)benzene-1,4-diol => 2-Polyprenyl-3-methyl-6-methoxy-1,4-benzoquinone. Reaction R13456. No gene is listed for this step.
8. 2-Polyprenyl-3-methyl-6-methoxy-1,4-benzoquinone => 2-Polyprenyl-3-methyl-5-hydroxy-6-methoxy-1,4-benzoquinone. 2-Polyprenyl-3-methyl-6-methoxy-1,4-benzoquinone + NADH + Oxygen <=> 2-Polyprenyl-3-methyl-5-hydroxy-6-methoxy-1,4-benzoquinone + NAD+ + H2O (R13408, EC 1.14.13.253). Catalysed by 3-demethoxyubiquinone 3-hydroxylase (NADH): FVRRES_03319.
9. 2-Polyprenyl-3-methyl-5-hydroxy-6-methoxy-1,4-benzoquinone => Ubiquinone. 2-Polyprenyl-3-methyl-5-hydroxy-6-methoxy-1,4-benzoquinone + S-Adenosyl-L-methionine <=> Ubiquinone + S-Adenosyl-L-homocysteine (R08781, EC 2.1.1.64). Catalysed by polyprenyldihydroxybenzoate methyltransferase / 3-demethylubiquinol 3-O-methyltransferase: FVRRES_05054.

## Thiamine biosynthesis, pyridoxal-5P => TMP/thiamine/TPP (module M00898, complete in this genome)
1. Glycine + NAD+ => ADP-5-ethyl-4-methylthiazole-2-carboxylate. NAD+ + Glycine + [Protein]-L-cysteine <=> ADP-5-ethyl-4-methylthiazole-2-carboxylate + Nicotinamide + [Protein]-dehydroalanine + 3 H2O (R10685, EC 2.4.2.60). Catalysed by cysteine-dependent adenosine diphosphate thiazole synthase: FVRRES_02879.
2. ADP-5-ethyl-4-methylthiazole-2-carboxylate => 2-(2-Carboxy-4-methylthiazol-5-yl)ethyl phosphate. Reaction R10711. No gene is listed for this step.
3. New starting compound: Pyridoxal phosphate => 4-Amino-2-methyl-5-(phosphooxymethyl)pyrimidine. Pyridoxal phosphate + L-Histidine <=> 4-Amino-2-methyl-5-(phosphooxymethyl)pyrimidine (R10686). Catalysed by pyrimidine precursor biosynthesis enzyme: FVRRES_02007.
4. 4-Amino-2-methyl-5-(phosphooxymethyl)pyrimidine => 4-Amino-5-hydroxymethyl-2-methylpyrimidine diphosphate. ATP + 4-Amino-2-methyl-5-(phosphooxymethyl)pyrimidine <=> ADP + 4-Amino-5-hydroxymethyl-2-methylpyrimidine diphosphate (R04509, EC 2.7.4.7). Catalysed by hydroxymethylpyrimidine/phosphomethylpyrimidine kinase / thiaminase: FVRRES_07184.
5. 4-Amino-5-hydroxymethyl-2-methylpyrimidine diphosphate + 2-(2-Carboxy-4-methylthiazol-5-yl)ethyl phosphate => Thiamin monophosphate. 4-Amino-5-hydroxymethyl-2-methylpyrimidine diphosphate + 2-(2-Carboxy-4-methylthiazol-5-yl)ethyl phosphate <=> Thiamin monophosphate + Diphosphate + CO2 (R10712, EC 2.5.1.3). Catalysed by thiamine-phosphate diphosphorylase / hydroxyethylthiazole kinase: FVRRES_12059.
6. Thiamin monophosphate => Thiamine. Thiamin monophosphate + H2O <=> Thiamine + Orthophosphate (R02135, EC 3.1.3.1). Catalysed by alkaline phosphatase: FVRRES_07213.
7. Thiamine => Thiamin diphosphate. ATP + Thiamine <=> AMP + Thiamin diphosphate (R00619, EC 2.7.6.2). Catalysed by thiamine pyrophosphokinase: FVRRES_02861.

## Adenine ribonucleotide biosynthesis, IMP => ADP,ATP (module M00049, complete in this genome)
1. IMP => N6-(1,2-Dicarboxyethyl)-AMP. GTP + IMP + L-Aspartate <=> GDP + Orthophosphate + N6-(1,2-Dicarboxyethyl)-AMP (R01135, EC 6.3.4.4). Catalysed by adenylosuccinate synthase: FVRRES_03974, FVRRES_09089.
2. N6-(1,2-Dicarboxyethyl)-AMP => AMP. N6-(1,2-Dicarboxyethyl)-AMP <=> Fumarate + AMP (R01083, EC 4.3.2.2). Catalysed by adenylosuccinate lyase: FVRRES_13604.
3. AMP => ADP. ATP + AMP <=> 2 ADP (R00127, EC 2.7.4.3). Catalysed by adenylate kinase: FVRRES_10094; adenylate kinase: FVRRES_12301. Alternatively: Nucleoside triphosphate + AMP <=> NDP + ADP (R00333, EC 2.7.4.10). Catalysed by nucleoside-triphosphate--adenylate kinase: FVRRES_13631.
4. ADP => ATP. ATP + NDP <=> ADP + Nucleoside triphosphate (R00331, EC 2.7.4.6). Catalysed by nucleoside-diphosphate kinase: FVRRES_09553.

## Pyrimidine ribonucleotide biosynthesis, UMP => UDP/UTP,CDP/CTP (module M00052, complete in this genome)
1. UMP <=> UDP. ATP + UMP <=> ADP + UDP (R00158, EC 2.7.4.14). Catalysed by UMP-CMP kinase: FVRRES_11905.
2. UDP <=> UTP. ATP + UDP <=> ADP + UTP (R00156, EC 2.7.4.6). Catalysed by nucleoside-diphosphate kinase: FVRRES_09553.
3. UTP => CTP. ATP + UTP + Ammonia <=> ADP + Orthophosphate + CTP (R00571, EC 6.3.4.2). Catalysed by CTP synthase: FVRRES_12742. Alternatively: ATP + UTP + L-Glutamine + H2O <=> ADP + Orthophosphate + CTP + L-Glutamate (R00573, EC 6.3.4.2). Catalysed by CTP synthase: FVRRES_12742.
4. CTP <=> CDP. ATP + CDP <=> ADP + CTP (R00570, EC 2.7.4.6). Catalysed by nucleoside-diphosphate kinase: FVRRES_09553.

## Biotin biosynthesis, pimeloyl-ACP/CoA => biotin (module M00123, complete in this genome)
1. Pimeloyl-[acyl-carrier protein] => 8-Amino-7-oxononanoate. Pimeloyl-[acyl-carrier protein] + L-Alanine <=> 8-Amino-7-oxononanoate + Acyl-carrier protein + CO2 (R10124, EC 2.3.1.47). Catalysed by 8-amino-7-oxononanoate synthase: FVRRES_13922.
2. New starting compound: Pimeloyl-CoA => 8-Amino-7-oxononanoate. Pimeloyl-CoA + L-Alanine <=> 8-Amino-7-oxononanoate + CoA + CO2 (R03210, EC 2.3.1.47). Catalysed by 8-amino-7-oxononanoate synthase: FVRRES_13922.
3. 8-Amino-7-oxononanoate => 7,8-Diaminononanoate. S-Adenosyl-L-methionine + 8-Amino-7-oxononanoate <=> S-Adenosyl-4-methylthio-2-oxobutanoate + 7,8-Diaminononanoate (R03231, EC 2.6.1.62). Catalysed by bifunctional dethiobiotin synthetase / spermidine---8-amino-7-oxononanoate transaminase: FVRRES_13921.
4. 7,8-Diaminononanoate => Dethiobiotin. ATP + 7,8-Diaminononanoate + CO2 <=> ADP + Orthophosphate + Dethiobiotin (R03182, EC 6.3.3.3). Catalysed by bifunctional dethiobiotin synthetase / spermidine---8-amino-7-oxononanoate transaminase: FVRRES_13921.
5. Dethiobiotin => Biotin. Dethiobiotin + Sulfur donor + 2 S-Adenosyl-L-methionine + 2 e- + 2 H+ <=> Biotin + 2 L-Methionine + 2 5'-Deoxyadenosine (R01078, EC 2.8.1.6). Catalysed by biotin synthase: FVRRES_00419.

## C1-unit interconversion, eukaryotes (module M00141, complete in this genome)
1. Tetrahydrofolate => 5,10-Methylenetetrahydrofolate. 5,10-Methylenetetrahydrofolate + Glycine + H2O <=> Tetrahydrofolate + L-Serine (R00945, EC 2.1.2.1). Catalysed by glycine hydroxymethyltransferase: FVRRES_03267, FVRRES_04941, FVRRES_09917.
2. 5,10-Methylenetetrahydrofolate <=> 5,10-Methenyltetrahydrofolate. 5,10-Methylenetetrahydrofolate + NADP+ <=> 5,10-Methenyltetrahydrofolate + NADPH (R01220, EC 1.5.1.5). Catalysed by methylenetetrahydrofolate dehydrogenase (NADP+) / methenyltetrahydrofolate cyclohydrolase / formyltetrahydrofolate synthetase: FVRRES_03718.
3. 5,10-Methenyltetrahydrofolate <=> 10-Formyltetrahydrofolate. 5,10-Methenyltetrahydrofolate + H2O <=> 10-Formyltetrahydrofolate + H+ (R01655, EC 3.5.4.9). Catalysed by methylenetetrahydrofolate dehydrogenase (NADP+) / methenyltetrahydrofolate cyclohydrolase / formyltetrahydrofolate synthetase: FVRRES_03718.
4. 10-Formyltetrahydrofolate => Tetrahydrofolate. Tetrahydrofolate + Formate + ATP <=> ADP + Orthophosphate + 10-Formyltetrahydrofolate (R00943, EC 6.3.4.3). Catalysed by methylenetetrahydrofolate dehydrogenase (NADP+) / methenyltetrahydrofolate cyclohydrolase / formyltetrahydrofolate synthetase: FVRRES_03718.

## Glutathione biosynthesis, glutamate => glutathione (module M00118, complete in this genome)
1. L-Glutamate => gamma-L-Glutamyl-L-cysteine. ATP + L-Glutamate + L-Cysteine <=> ADP + Orthophosphate + gamma-L-Glutamyl-L-cysteine (R00894, EC 6.3.2.2). Catalysed by glutamate---cysteine ligase catalytic subunit: FVRRES_03399; glutamate---cysteine ligase regulatory subunit: FVRRES_03451.
2. gamma-L-Glutamyl-L-cysteine => Glutathione. ATP + gamma-L-Glutamyl-L-cysteine + Glycine <=> ADP + Orthophosphate + Glutathione (R00497, EC 6.3.2.3). Catalysed by glutathione synthase: FVRRES_12063.

## Lipoic acid biosynthesis, eukaryotes, octanoyl-ACP => dihydrolipoyl-H (module M00882, complete in this genome)
1. Octanoyl-[acp] => [Glycine cleavage system H]-N6-octanoyl-L-lysine. Octanoyl-[acp] + Glycine cleavage system H <=> [Glycine cleavage system H]-N6-octanoyl-L-lysine + Acyl-carrier protein (R12428, EC 2.3.1.181). Catalysed by lipoyl(octanoyl) transferase 2: FVRRES_05327.
2. [Glycine cleavage system H]-N6-octanoyl-L-lysine => Dihydrolipoylprotein. [Glycine cleavage system H]-N6-octanoyl-L-lysine + [Fe-S] cluster scaffold protein carrying a [4Fe-4S]2+ cluster + 2 S-Adenosyl-L-methionine + 2 Reduced [2Fe-2S] ferredoxin + 8 H+ <=> Dihydrolipoylprotein + [Fe-S] cluster scaffold protein + 2 Hydrogen sulfide + 4 Fe2+ + 2 L-Methionine + 2 5'-Deoxyadenosine + 2 Oxidized [2Fe-2S] ferredoxin (R12424, EC 2.8.1.8). Catalysed by lipoyl synthase: FVRRES_13305.

## Heme biosynthesis, plants and bacteria, glutamate => heme (module M00121, partly present)
1. L-Glutamate => L-Glutamyl-tRNA(Glu). tRNA(Glu) + L-Glutamate + ATP <=> L-Glutamyl-tRNA(Glu) + Diphosphate + AMP (R05578, EC 6.1.1.17). Catalysed by glutamyl-tRNA synthetase: FVRRES_07178, FVRRES_07684.
2. L-Glutamyl-tRNA(Glu) => (S)-4-Amino-5-oxopentanoate. Reaction R04109. No gene is listed for this step.
3. (S)-4-Amino-5-oxopentanoate => 5-Aminolevulinate. 5-Aminolevulinate <=> (S)-4-Amino-5-oxopentanoate (R02272, EC 5.4.3.8). Catalysed by glutamate-1-semialdehyde 2,1-aminomutase: FVRRES_01464.
4. 5-Aminolevulinate => Porphobilinogen. Reaction R00036 (FVRRES_03499), as in step 2 of module M00868.
5. Porphobilinogen => Hydroxymethylbilane. Reaction R00084 (FVRRES_13894), as in step 3 of module M00868.
6. Hydroxymethylbilane => Uroporphyrinogen III. Reaction R03165 (FVRRES_10020), as in step 4 of module M00868.
7. Uroporphyrinogen III => Coproporphyrinogen III. Reaction R03197 (FVRRES_01665), as in step 5 of module M00868.
8. Coproporphyrinogen III => Protoporphyrinogen IX. Reaction R03220 (FVRRES_10096), as in step 6 of module M00868.
9. Protoporphyrinogen IX => Protoporphyrin. Reaction R03222 (FVRRES_01571), as in step 7 of module M00868.
10. Protoporphyrin => Heme. Reaction R00310 (FVRRES_08940), as in step 8 of module M00868.

## Riboflavin biosynthesis, fungi, GTP => riboflavin/FMN/FAD (module M00911, partly present)
1. GTP => 2,5-Diamino-6-(5-phospho-D-ribosylamino)pyrimidin-4(3H)-one. GTP + 4 H2O <=> Formate + 2,5-Diamino-6-(5-phospho-D-ribosylamino)pyrimidin-4(3H)-one + 2 Orthophosphate (R00425, EC 3.5.4.25). Catalysed by GTP cyclohydrolase II: FVRRES_07583.
2. 2,5-Diamino-6-(5-phospho-D-ribosylamino)pyrimidin-4(3H)-one => 2,5-Diamino-6-(5-phospho-D-ribitylamino)pyrimidin-4(3H)-one. 2,5-Diamino-6-(5-phospho-D-ribosylamino)pyrimidin-4(3H)-one + NADH + H+ <=> 2,5-Diamino-6-(5-phospho-D-ribitylamino)pyrimidin-4(3H)-one + NAD+ (R09375, EC 1.1.1.302). Catalysed by 2,5-diamino-6-(ribosylamino)-4(3H)-pyrimidinone 5'-phosphate reductase: FVRRES_09182. Alternatively: 2,5-Diamino-6-(5-phospho-D-ribosylamino)pyrimidin-4(3H)-one + NADPH + H+ <=> 2,5-Diamino-6-(5-phospho-D-ribitylamino)pyrimidin-4(3H)-one + NADP+ (R09376, EC 1.1.1.302). Catalysed by 2,5-diamino-6-(ribosylamino)-4(3H)-pyrimidinone 5'-phosphate reductase: FVRRES_09182.
3. 2,5-Diamino-6-(5-phospho-D-ribitylamino)pyrimidin-4(3H)-one => 5-Amino-6-(5'-phospho-D-ribitylamino)uracil. Reaction R09377. No gene is listed for this step.
4. 5-Amino-6-(5'-phospho-D-ribitylamino)uracil => 5-Amino-6-(1-D-ribitylamino)uracil. Reaction R07280. No gene is listed for this step.
5. New starting compound: D-Ribulose 5-phosphate => L-3,4-Dihydroxybutan-2-one 4-phosphate. D-Ribulose 5-phosphate <=> L-3,4-Dihydroxybutan-2-one 4-phosphate + Formate (R07281, EC 4.1.99.12). Catalysed by 3,4-dihydroxy 2-butanone 4-phosphate synthase: FVRRES_05053.
6. 5-Amino-6-(1-D-ribitylamino)uracil + L-3,4-Dihydroxybutan-2-one 4-phosphate => 6,7-Dimethyl-8-(D-ribityl)lumazine. 5-Amino-6-(1-D-ribitylamino)uracil + L-3,4-Dihydroxybutan-2-one 4-phosphate <=> 6,7-Dimethyl-8-(D-ribityl)lumazine + 2 H2O + Orthophosphate (R04457, EC 2.5.1.78). Catalysed by 6,7-dimethyl-8-ribityllumazine synthase: FVRRES_01438.
7. 6,7-Dimethyl-8-(D-ribityl)lumazine => Riboflavin. 2 6,7-Dimethyl-8-(D-ribityl)lumazine <=> Riboflavin + 5-Amino-6-(1-D-ribitylamino)uracil (R00066, EC 2.5.1.9). Catalysed by riboflavin synthase: FVRRES_01403.
8. Riboflavin => FMN. ATP + Riboflavin <=> ADP + FMN (R00549, EC 2.7.1.26). Catalysed by riboflavin kinase: FVRRES_05250.
9. FMN => FAD. ATP + FMN <=> Diphosphate + FAD (R00161, EC 2.7.7.2). Catalysed by FAD synthetase: FVRRES_03871.

## De novo pyrimidine biosynthesis, glutamine (+ PRPP) => UMP (module M00051, partly present)
1. L-Glutamine => Carbamoyl phosphate. 2 ATP + L-Glutamine + HCO3- + H2O <=> 2 ADP + Orthophosphate + L-Glutamate + Carbamoyl phosphate (R00575, EC 6.3.5.5). Catalysed by carbamoyl-phosphate synthase large subunit: FVRRES_01496; carbamoyl-phosphate synthase small subunit: FVRRES_13176; carbamoyl-phosphate synthase / aspartate carbamoyltransferase: FVRRES_13081.
2. Carbamoyl phosphate => N-Carbamoyl-L-aspartate. Carbamoyl phosphate + L-Aspartate <=> Orthophosphate + N-Carbamoyl-L-aspartate (R01397, EC 2.1.3.2). Catalysed by carbamoyl-phosphate synthase / aspartate carbamoyltransferase: FVRRES_13081.
3. N-Carbamoyl-L-aspartate => (S)-Dihydroorotate. (S)-Dihydroorotate + H2O <=> N-Carbamoyl-L-aspartate (R01993, EC 3.5.2.3). Catalysed by dihydroorotase: FVRRES_13149.
4. (S)-Dihydroorotate => Orotate. (S)-Dihydroorotate + Fumarate <=> Orotate + Succinate (R01867, EC 1.3.98.1). Catalysed by dihydroorotate dehydrogenase (fumarate): FVRRES_06793. Alternatively: (S)-Dihydroorotate + Quinone <=> Orotate + Hydroquinone (R01868, EC 1.3.5.2). Catalysed by dihydroorotate dehydrogenase: FVRRES_13036.
5. Orotate + 5-Phospho-alpha-D-ribose 1-diphosphate => Orotidine 5'-phosphate. Orotidine 5'-phosphate + Diphosphate <=> Orotate + 5-Phospho-alpha-D-ribose 1-diphosphate (R01870, EC 2.4.2.10). Catalysed by orotate phosphoribosyltransferase: FVRRES_09773; uridine monophosphate synthetase: FVRRES_09132.
6. Orotidine 5'-phosphate => UMP. Orotidine 5'-phosphate <=> UMP + CO2 (R00965, EC 4.1.1.23). Catalysed by uridine monophosphate synthetase: FVRRES_09132.

## Siroheme biosynthesis, glutamyl-tRNA => siroheme (module M00846, partly present)
1. L-Glutamyl-tRNA(Glu) => (S)-4-Amino-5-oxopentanoate. Reaction R04109. No gene is listed for this step.
2. (S)-4-Amino-5-oxopentanoate => 5-Aminolevulinate. Reaction R02272 (FVRRES_01464), as in step 3 of module M00121.
3. 5-Aminolevulinate => Porphobilinogen. Reaction R00036 (FVRRES_03499), as in step 2 of module M00868.
4. Porphobilinogen => Hydroxymethylbilane. Reaction R00084 (FVRRES_13894), as in step 3 of module M00868.
5. Hydroxymethylbilane => Uroporphyrinogen III. Reaction R03165 (FVRRES_10020), as in step 4 of module M00868.
6. Uroporphyrinogen III => Precorrin 2. 2 S-Adenosyl-L-methionine + Uroporphyrinogen III <=> 2 S-Adenosyl-L-homocysteine + Precorrin 2 (R03194, EC 2.1.1.107). Catalysed by uroporphyrin-III C-methyltransferase: FVRRES_13300.
7. Precorrin 2 => Sirohydrochlorin. Precorrin 2 + NAD+ <=> Sirohydrochlorin + NADH + H+ (R03947, EC 1.3.1.76). Catalysed by precorrin-2 dehydrogenase / sirohydrochlorin ferrochelatase: FVRRES_07295.
8. Sirohydrochlorin => Siroheme. Siroheme + 2 H+ <=> Fe2+ + Sirohydrochlorin (R02864, EC 4.99.1.4). Catalysed by precorrin-2 dehydrogenase / sirohydrochlorin ferrochelatase: FVRRES_07295.

## Heme biosynthesis, bacteria, glutamyl-tRNA => coproporphyrin III => heme (module M00926, partly present)
1. L-Glutamyl-tRNA(Glu) => (S)-4-Amino-5-oxopentanoate. Reaction R04109. No gene is listed for this step.
2. (S)-4-Amino-5-oxopentanoate => 5-Aminolevulinate. Reaction R02272 (FVRRES_01464), as in step 3 of module M00121.
3. 5-Aminolevulinate => Porphobilinogen. Reaction R00036 (FVRRES_03499), as in step 2 of module M00868.
4. Porphobilinogen => Hydroxymethylbilane. Reaction R00084 (FVRRES_13894), as in step 3 of module M00868.
5. Hydroxymethylbilane => Uroporphyrinogen III. Reaction R03165 (FVRRES_10020), as in step 4 of module M00868.
6. Uroporphyrinogen III => Coproporphyrinogen III. Reaction R03197 (FVRRES_01665), as in step 5 of module M00868.
